AGORA2 Escherichia coli KTE170: Tryptophan metabolism
Organism: Escherichia coli KTE170
18 reactions and 28 genes.

1. 5-Hydroxy-L-Tryptophan Decarboxy-Lyase (5HLTDL), EC 4.1.1.28
   5-hydroxy-L-tryptophan + H+ → CO2 + Serotonin  (cytosol)
   Genes: A31O_RS00835 or WP_016238970.1
   MetaNetX MNXR95078

2. 5-Hydroxykynurenamine Decarboxy-Lyase (5HXKYNDCL), EC 4.1.1.28
   5-hydroxykynurenine + H+ → 5-Hydroxykynurenamine + CO2  (cytosol)
   Genes: A31O_RS00835 or WP_016238970.1
   MetaNetX MNXR279

3. Acetyl Coenzyme A C-Acetyltransferase (ACACT1r), EC 2.3.1.9
   2 Acetyl-CoA ⇌ Acetoacetyl-CoA + CoA  (cytosol)
   Genes: (WP_000531919.1 or A31O_RS01410 or WP_000438702.1 or A31O_RS09685 or A31O_RS09110) or (A31O_RS01410 or A31O_RS06765 or WP_000656042.1 or WP_000786526.1 or A31O_RS09685 or A31O_RS09110)
   Rhea 21039; KEGG R00238; MetaNetX MNXR95194

4. anthranilate synthase (ANS), EC 4.1.3.27
   chorismate + L-glutamine → anthranilate + L-glutamate + H+ + Pyruvate  (cytosol)
   Genes: 1182737.3.2086_2_5.peg or 1182737.3.2087_1.peg
   MetaNetX MNXR32743

5. anthranilate phosphoribosyltransferase (ANPRT), EC 2.4.2.18
   anthranilate + 5-Phospho-alpha-D-ribose 1-diphosphate → Diphosphate + N-(5-Phospho-D-ribosyl)anthranilate  (cytosol)
   Genes: 1182737.3.2086_2_5.peg
   MetaNetX MNXR68365

6. phosphoribosylanthranilate isomerase (PRAI), EC 5.3.1.24
   N-(5-Phospho-D-ribosyl)anthranilate ⇌ 1-(2-Carboxyphenylamino)-1-deoxy-D-ribulose 5-phosphate  (cytosol)
   Genes: 1182737.3.2085_9_6.peg
   MetaNetX MNXR4422

7. indole-3-glycerol-phosphate synthase (IGPS), EC 4.1.1.48
   1-(2-Carboxyphenylamino)-1-deoxy-D-ribulose 5-phosphate + H+ → C-(3-Indolyl)-glycerol 3-phosphate + CO2 + H2O  (cytosol)
   Genes: 1182737.3.2085_9_6.peg
   MetaNetX MNXR3091

8. tryptophan synthase (indoleglycerol phosphate) (TRPS1), EC 4.2.1.20
   C-(3-Indolyl)-glycerol 3-phosphate + L-serine → Glyceraldehyde 3-phosphate + H2O + L-tryptophan  (cytosol)
   Genes: 1182737.3.2083_10.peg or 1182737.3.2084_11.peg
   MetaNetX MNXR7565

9. (1S,2R)-1-C-(indol-3-yl)glycerol 3-phosphate (TRPS3r), EC 4.2.1.20
   C-(3-Indolyl)-glycerol 3-phosphate ⇌ Glyceraldehyde 3-phosphate + Indole  (cytosol)
   Genes: (A31O_RS15040 and A31O_RS15035) or A31O_RS20030
   MetaNetX MNXR9546

10. tryptophan synthase (indole) (TRPS2), EC 4.2.1.122, 4.2.1.20
   Indole + L-serine → H2O + L-tryptophan  (cytosol)
   Genes: (A31O_RS15040 and A31O_RS15035) or A31O_RS20030

11. L-Tryptophan Decarboxy-Lyase (LTDCL), EC 4.1.1.28
   H+ + L-tryptophan → CO2 + Tryptamine  (cytosol)
   Genes: A31O_RS00835 or WP_016238970.1
   Rhea 30342; KEGG R00685; MetaNetX MNXR101250

12. Tryptophan 2-monooxygenase (L_TRPCOO), EC 1.13.12.3
   O2 + L-tryptophan → CO2 + H2O + Indole-3-acetamide  (cytosol)
   MetaNetX MNXR7538

13. Tryptophanase (L-tryptophan) irreversible (TRPAS2i)
   H2O + L-tryptophan → Indole + Ammonium + Pyruvate  (cytosol)

14. anthranilate synthase 2 (ANS2), EC 4.1.3.27
   chorismate + Ammonium → anthranilate + H2O + H+ + Pyruvate  (cytosol)
   Genes: (A31O_RS15020 and A31O_RS15025) or (A31O_RS20195 or WP_000052176.1)
   MetaNetX MNXR81688

15. 5-(2-Formylethyl)-4,6-dihydroxypicolinate: NADP+ Oxidoreductase (FEDHPNTOR)
   5-(beta-Formylethyl)-4,6-dihydroxypicolinate + H2O + NADP+ ⇌ 5-(beta-Carboxyethyl)-4,6-dihydroxypicolinate + 2 H+ + NADPH  (cytosol)
   Genes: WP_001289182.1 or A31O_RS03695 or WP_000799946.1

16. 5-(2-Formylethyl)-4,6-dihydroxypicolinate: NAD+ Oxidoreductase (FEDHPOR)
   5-(beta-Formylethyl)-4,6-dihydroxypicolinate + H2O + NAD+ ⇌ 5-(beta-Carboxyethyl)-4,6-dihydroxypicolinate + 2 H+ + NADH  (cytosol)
   Genes: WP_000799946.1 or A31O_RS03695 or WP_001289182.1

17. Catalase (HMR_4227), EC 1.11.1.6
   2 3-hydroxyanthranilate + 4 O2 → Cinnavalininate + 2 Hydrogen peroxide + 4 H+ + 2 superoxide  (cytosol)
   Genes: A31O_RS12820 or A31O_RS00900
   KEGG R02670

18. Picolinic Acid Decarboxylase (PCLAD), EC 4.1.1.45
   cis,cis-2-amino-3-(3-oxoprop-1-enyl)but-2-enedioate + H+ → 2-aminomuconate 6-semialdehyde(1-) + CO2  (cytosol)
   Genes: WP_001309803.1
   Rhea 16560; KEGG R04323; MetaNetX MNXR102410

Genes: A31O_RS00835, WP_016238970.1, WP_000531919.1, A31O_RS01410, WP_000438702.1, A31O_RS09685, A31O_RS09110, A31O_RS06765, WP_000656042.1, WP_000786526.1, 1182737.3.2086_2_5.peg, 1182737.3.2087_1.peg, A31O_RS15020, A31O_RS15025, A31O_RS20195, WP_000052176.1, WP_001289182.1, A31O_RS03695, WP_000799946.1, A31O_RS12820, A31O_RS00900, 1182737.3.2085_9_6.peg, WP_001309803.1, 1182737.3.2083_10.peg, 1182737.3.2084_11.peg, A31O_RS15040, A31O_RS15035, A31O_RS20030